One subsystem of Lactobacillus paracasei strain L9D (Tjmoutinho/Lactobacillus), a genome-scale metabolic model of Lacticaseibacillus paracasei: 45 reactions and 37 genes.
The model file names no subsystems; reactions are grouped by the subsystem or pathway that their identifiers have in BiGG, VMH, KEGG or MetaCyc, so a group may be only a fragment of its pathway.

- ATP + CMP + H+ <-> ADP + CDP in the cytosol. ATP:CMP phosphotransferase (EC 2.7.4.14, 2.7.4.25), encoded by 1597__SBML_DOT.SBML_DOT__peg_._2187.
- CDP + trdrd -> H2O + dCDP + trdox in the cytosol. 2'-Deoxycytidine diphosphate:oxidized-thioredoxin 2'-oxidoreductase (EC 1.17.4.1), encoded by 1597__SBML_DOT.SBML_DOT__peg_._2018 and 1597__SBML_DOT.SBML_DOT__peg_._2069 and 1597__SBML_DOT.SBML_DOT__peg_._2070.
- ATP + dCDP <-> ADP + dCTP in the cytosol. ATP:dCDP phosphotransferase (EC 2.7.4.6), encoded by 1597__SBML_DOT.SBML_DOT__peg_._2009.
- 2 H2O + dCTP <-> PPi + NH3 + H+ + dUMP in the cytosol. dCTP aminohydrolase (dUMP-forming) (EC 3.5.4.30), encoded by 1597__SBML_DOT.SBML_DOT__peg_._2882.
- ATP + Deoxyuridine <-> ADP + H+ + dUMP in the cytosol. ATP:deoxyuridine 5'-phosphotransferase (EC 2.7.1.21), encoded by 1597__SBML_DOT.SBML_DOT__peg_._2977.
- ATP + H+ + dUMP <-> ADP + dUDP in the cytosol. ATP:dUMP phosphotransferase (EC 2.7.4.4, 2.7.4.9), encoded by 1597__SBML_DOT.SBML_DOT__peg_._1672.
- ATP + dUDP <-> ADP + dUTP in the cytosol. ATP:dUDP phosphotransferase (EC 2.7.4.6), encoded by 1597__SBML_DOT.SBML_DOT__peg_._2009.
- H2O + dUTP -> PPi + 2 H+ + dUMP in the cytosol. dUTP nucleotidohydrolase (EC 3.6.1.19, 3.6.1.23), encoded by 1597__SBML_DOT.SBML_DOT__peg_._632 or 1597__SBML_DOT.SBML_DOT__peg_._1108.
- 5-10-Methylenetetrahydrofolate + dUMP -> dTMP + Dihydrofolate in the cytosol. 5,10-Methylenetetrahydrofolate:dUMP C-methyltransferase (EC 2.1.1.45), encoded by 1597__SBML_DOT.SBML_DOT__peg_._2178.
- ATP + Thymidine <-> ADP + H+ + dTMP in the cytosol. ATP:thymidine 5'-phosphotransferase (EC 2.7.1.21), encoded by 1597__SBML_DOT.SBML_DOT__peg_._2977.
- ATP + H+ + dTMP <-> ADP + dTDP in the cytosol. ATP:dTMP phosphotransferase (EC 2.7.4.12, 2.7.4.13, 2.7.4.9), encoded by 1597__SBML_DOT.SBML_DOT__peg_._1392.
- ATP + dTDP <-> ADP + TTP in the cytosol. ATP:dTDP phosphotransferase (EC 2.7.4.6), encoded by 1597__SBML_DOT.SBML_DOT__peg_._2009.
- ATP + H+ + dCMP <-> ADP + dCDP in the cytosol. ATP:dCMP phosphotransferase (EC 2.7.4.14, 2.7.4.25), encoded by 1597__SBML_DOT.SBML_DOT__peg_._2187.
- NADPH + H+ + trdox <-> NADP + trdrd in the cytosol. NADPH:oxidized-thioredoxin oxidoreductase (EC 1.6.4.5, 1.8.1.9), encoded by 1597__SBML_DOT.SBML_DOT__peg_._1151 or 1597__SBML_DOT.SBML_DOT__peg_._2371.
- CTP + trdrd -> H2O + dCTP + trdox in the cytosol. 2'-Deoxyuridine 5'-triphosphate:oxydized-thioredoxin 2'-oxidoreductase (EC 1.17.4.2), encoded by 1597__SBML_DOT.SBML_DOT__peg_._2499.
- UTP + trdrd -> H2O + dUTP + trdox in the cytosol. 2'-Deoxyuridine 5'-triphosphate:oxydized-thioredoxin 2'-oxidoreductase (EC 1.17.4.2), encoded by 1597__SBML_DOT.SBML_DOT__peg_._2499.
- UDP + trdrd -> H2O + dUDP + trdox in the cytosol. 2'-Deoxyuridine 5'-diphosphate:oxidized-thioredoxin 2'-oxidoreductase (EC 1.17.4.1), encoded by 1597__SBML_DOT.SBML_DOT__peg_._2018 and 1597__SBML_DOT.SBML_DOT__peg_._2069 and 1597__SBML_DOT.SBML_DOT__peg_._2070.
- ATP + CDP <-> ADP + CTP in the cytosol. ATP:CDP phosphotransferase (EC 2.7.4.6), encoded by 1597__SBML_DOT.SBML_DOT__peg_._2009.
- ATP + NH3 + UTP <-> ADP + Phosphate + CTP + 2 H+ in the cytosol. UTP:ammonia ligase(ADP-forming) (EC 6.3.4.2), encoded by 1597__SBML_DOT.SBML_DOT__peg_._90 or 1597__SBML_DOT.SBML_DOT__peg_._620.
- H2O + H+ + dCMP -> NH3 + dUMP in the cytosol. dCMP aminohydrolase (EC 3.5.4.12), encoded by 1597__SBML_DOT.SBML_DOT__peg_._2056.
- H2O + S-Dihydroorotate <-> H+ + N-Carbamoyl-L-aspartate in the cytosol. (S)-Dihydroorotate amidohydrolase (EC 3.5.2.3), encoded by 1597__SBML_DOT.SBML_DOT__peg_._2085.
- ITP + Cytidine <-> CMP + H+ + IDP in the cytosol. ITP:cytidine 5'-phosphotransferase (EC 2.7.1.48), encoded by 1597__SBML_DOT.SBML_DOT__peg_._2187.
- ITP + Uridine <-> H+ + IDP + UMP in the cytosol. ITP:uridine 5'-phosphotransferase (EC 2.7.1.48), encoded by 1597__SBML_DOT.SBML_DOT__peg_._1040.
- GTP + Uridine <-> GDP + H+ + UMP in the cytosol. GTP:uridine 5'-phosphotransferase (EC 2.7.1.48), encoded by 1597__SBML_DOT.SBML_DOT__peg_._1040.
- ATP + H+ + UMP <-> ADP + UDP in the cytosol. ATP:UMP phosphotransferase (EC 2.7.4.14, 2.7.4.22, 2.7.4.4), encoded by 1597__SBML_DOT.SBML_DOT__peg_._500 or 1597__SBML_DOT.SBML_DOT__peg_._1672.
- ATP + Uridine <-> ADP + H+ + UMP in the cytosol. ATP:uridine 5'-phosphotransferase (EC 2.7.1.48), encoded by 1597__SBML_DOT.SBML_DOT__peg_._1040.
- GTP + Cytidine <-> GDP + CMP + H+ in the cytosol. GTP:cytidine 5'-phosphotransferase (EC 2.7.1.-, 2.7.1.48), encoded by 1597__SBML_DOT.SBML_DOT__peg_._1040.
- H2O + 2',3'-Cyclic CMP -> H+ + 3'-CMP in the cytosol. 2',3'-Cyclic CMP 3'-nucleotidohydrolase (EC 3.1.4.16), encoded by 1597__SBML_DOT.SBML_DOT__peg_._2205.
- H2O + 2',3'-Cyclic UMP -> H+ + 3'-UMP in the cytosol. 2',3'-Cyclic UMP 3'-nucleotidohydrolase (EC 3.1.4.16), encoded by 1597__SBML_DOT.SBML_DOT__peg_._2205.
- H2O + 2 ATP + L-Glutamine + H2CO3 -> 2 ADP + Phosphate + L-Glutamate + 2 H+ + Carbamoylphosphate in the cytosol. hydrogen-carbonate:L-glutamine amido-ligase (ADP-forming, carbamate-phosphorylating) (EC 6.3.5.5), encoded by 1597__SBML_DOT.SBML_DOT__peg_._2086 and 1597__SBML_DOT.SBML_DOT__peg_._2087.
- L-Aspartate + Carbamoylphosphate -> Phosphate + H+ + N-Carbamoyl-L-aspartate in the cytosol. Carbamoyl-phosphate:L-aspartate carbamoyltransferase (EC 2.1.3.2), encoded by 1597__SBML_DOT.SBML_DOT__peg_._2084.
- ATP + Cytidine <-> ADP + CMP + H+ in the cytosol. ATP:cytidine 5'-phosphotransferase (EC 2.7.1.-, 2.7.1.213, 2.7.1.48), encoded by 1597__SBML_DOT.SBML_DOT__peg_._1040.
- H2O + H+ + Deoxycytidine -> NH3 + Deoxyuridine in the cytosol. Deoxycytidine aminohydrolase (EC 3.5.4.14, 3.5.4.5), encoded by 1597__SBML_DOT.SBML_DOT__peg_._2882 or 1597__SBML_DOT.SBML_DOT__peg_._1070.
- Phosphate + Deoxyuridine <-> Uracil + deoxyribose-1-phosphate in the cytosol. deoxyuridine:orthophosphate 2-deoxy-D-ribosyltransferase (EC 2.4.2.1, 2.4.2.23, 2.4.2.3), encoded by 1597__SBML_DOT.SBML_DOT__peg_._868 or 1597__SBML_DOT.SBML_DOT__peg_._1492.
- Uracil + ribose-5-phosphate -> H2O + Pseudouridine 5'-phosphate in the cytosol. uracil hydro-lyase (adding D-ribose 5-phosphate;pseudouridine-5'-phosphate-forming) (EC 3.2.-.-, 4.2.1.70), encoded by 1597__SBML_DOT.SBML_DOT__peg_._1089 and 1597__SBML_DOT.SBML_DOT__peg_._2081 and 1597__SBML_DOT.SBML_DOT__peg_._2193.
- Uracil + PRPP -> PPi + H+ + UMP in the cytosol. UMP:diphosphate phospho-alpha-D-ribosyltransferase (EC 2.4.2.9), encoded by 1597__SBML_DOT.SBML_DOT__peg_._2082 and 1597__SBML_DOT.SBML_DOT__peg_._2982.
- Phosphate + Uridine <-> Uracil + Ribose 1-phosphate in the cytosol. Uridine:phosphate alpha-D-ribosyltransferase (EC 2.4.2.2, 2.4.2.3), encoded by 1597__SBML_DOT.SBML_DOT__peg_._1492.
- Phosphate + Cytidine <-> Cytosine + Ribose 1-phosphate in the cytosol. Cytidine:orthophosphate alpha-D-ribosyltransferase (EC 2.4.2.2), encoded by 1597__SBML_DOT.SBML_DOT__peg_._1492.
- O2 + S-Dihydroorotate -> H2O2 + Orotate in the cytosol. (S)-dihydroorotate:fumarate oxidoreductase (EC 1.3.3.1, 1.3.98.1), encoded by 1597__SBML_DOT.SBML_DOT__peg_._977.
- PRPP + Orotate -> PPi + H+ + Orotidylic acid in the cytosol. Orotidine-5'-phosphate:diphosphate phospho-alpha-D-ribosyl-transferase (EC 2.4.2.10), encoded by 1597__SBML_DOT.SBML_DOT__peg_._2090 or 1597__SBML_DOT.SBML_DOT__peg_._959.
- H+ + Orotidylic acid -> CO2 + UMP in the cytosol. orotidine-5'-phosphate carboxy-lyase (UMP-forming) (EC 4.1.1.23), encoded by 1597__SBML_DOT.SBML_DOT__peg_._2089.
- H2O + H+ + Cytidine -> NH3 + Uridine in the cytosol. Cytidine aminohydrolase (EC 3.5.4.5), encoded by 1597__SBML_DOT.SBML_DOT__peg_._2882 or 1597__SBML_DOT.SBML_DOT__peg_._1070.
- ATP + UDP <-> ADP + UTP in the cytosol. ATP:UDP phosphotransferase (EC 2.7.4.6), encoded by 1597__SBML_DOT.SBML_DOT__peg_._2009.
- H2O + ATP + L-Glutamine + UTP -> ADP + Phosphate + L-Glutamate + CTP + 2 H+ in the cytosol. UTP:L-glutamine amido-ligase (ADP-forming) (EC 6.3.4.2), encoded by 1597__SBML_DOT.SBML_DOT__peg_._90 or 1597__SBML_DOT.SBML_DOT__peg_._620.
- UTP + Cytidine <-> UDP + CMP + H+ in the cytosol. UTP:cytidine 5'-phosphotransferase (EC 2.7.1.48), encoded by 1597__SBML_DOT.SBML_DOT__peg_._1040.

Genes: 1597__SBML_DOT.SBML_DOT__peg_._2187, 1597__SBML_DOT.SBML_DOT__peg_._2009, 1597__SBML_DOT.SBML_DOT__peg_._2499, 1597__SBML_DOT.SBML_DOT__peg_._2089, 1597__SBML_DOT.SBML_DOT__peg_._2056, 1597__SBML_DOT.SBML_DOT__peg_._2090, 1597__SBML_DOT.SBML_DOT__peg_._959, 1597__SBML_DOT.SBML_DOT__peg_._2085, 1597__SBML_DOT.SBML_DOT__peg_._1040, 1597__SBML_DOT.SBML_DOT__peg_._2205, 1597__SBML_DOT.SBML_DOT__peg_._2977, 1597__SBML_DOT.SBML_DOT__peg_._1089, 1597__SBML_DOT.SBML_DOT__peg_._2081, 1597__SBML_DOT.SBML_DOT__peg_._2193, 1597__SBML_DOT.SBML_DOT__peg_._2082, 1597__SBML_DOT.SBML_DOT__peg_._2982, 1597__SBML_DOT.SBML_DOT__peg_._90, 1597__SBML_DOT.SBML_DOT__peg_._620, 1597__SBML_DOT.SBML_DOT__peg_._2084, 1597__SBML_DOT.SBML_DOT__peg_._2086, 1597__SBML_DOT.SBML_DOT__peg_._2087, 1597__SBML_DOT.SBML_DOT__peg_._2882, 1597__SBML_DOT.SBML_DOT__peg_._1492, 1597__SBML_DOT.SBML_DOT__peg_._1672, 1597__SBML_DOT.SBML_DOT__peg_._1070, 1597__SBML_DOT.SBML_DOT__peg_._977, 1597__SBML_DOT.SBML_DOT__peg_._2018, 1597__SBML_DOT.SBML_DOT__peg_._2069, 1597__SBML_DOT.SBML_DOT__peg_._2070, 1597__SBML_DOT.SBML_DOT__peg_._500, 1597__SBML_DOT.SBML_DOT__peg_._868, 1597__SBML_DOT.SBML_DOT__peg_._632, 1597__SBML_DOT.SBML_DOT__peg_._1108, 1597__SBML_DOT.SBML_DOT__peg_._1392, 1597__SBML_DOT.SBML_DOT__peg_._1151, 1597__SBML_DOT.SBML_DOT__peg_._2371, 1597__SBML_DOT.SBML_DOT__peg_._2178

Subsystem: Pyrimidine metabolism